Lysine biosynthesis in an organism or community that the file does not name
Subsystem of GCF_964251365.1 (pascalaldo/bigg_models_data), a genome-scale metabolic model of an organism or community that the file does not name. It holds 4 reactions and 3 genes.
The model file names no subsystems; reactions are grouped by the subsystem or pathway that their identifiers have in BiGG, VMH, KEGG or MetaCyc, so a group may be only a fragment of its pathway.

1. Dihydrodipicolinate reductase (NADH) reversible (DHDPRx_r), EC 1.3.1.26
   2,3-Dihydrodipicolinate + H+ + NADH → NAD+ + 2,3,4,5-Tetrahydrodipicolinate  (cytosol)
   Genes: CLOINNGCF_964251365_02945

2. L-2,3,4,5-tetrahydrodipicolinate N2-acetyltransferase (THPAT), EC 2.3.1.-, 2.3.1.89
   Acetyl-CoA + H2O + 2,3,4,5-Tetrahydrodipicolinate ⇌ CoA + N-Acetyl-L-2-amino-6-oxopimelate  (cytosol)
   Genes: CLOINNGCF_964251365_02940

3. E N-acetyl-L,L-diaminopimelate aminotransferase (ADAPAT), EC 2.6.1.-
   L-Glutamate + N-Acetyl-L-2-amino-6-oxopimelate ⇌ 2-Oxoglutarate + N6-Acetyl-LL-2,6-diaminoheptanedioate  (cytosol)

4. N-acetyl-L,L-diaminopimelate deacetylase (DAPDA), EC 3.5.1.47
   H2O + N6-Acetyl-LL-2,6-diaminoheptanedioate ⇌ LL-2,6-Diaminoheptanedioate + Acetate  (cytosol)
   Genes: CLOINNGCF_964251365_02970